One subsystem of AGORA 1.03 Bifidobacterium breve HPH0326, a genome-scale metabolic model of Bifidobacterium breve HPH0326: 8 reactions and 7 genes.

- L-Aspartate 4-semialdehyde + pyruvate → 2,3-Dihydrodipicolinate + 2 H2O + H+ in the cytosol. dihydrodipicolinate synthase, encoded by 6666666.58908.peg.591.
- 2,3-Dihydrodipicolinate + H+ + NADPH → NADP+ + 2,3,4,5-Tetrahydrodipicolinate in the cytosol. dihydrodipicolinate reductase (NADPH) (EC 1.3.1.26), encoded by 6666666.58908.peg.590.
- H2O + Succinyl-CoA + 2,3,4,5-Tetrahydrodipicolinate → CoA + N-Succinyl-2-L-amino-6-oxoheptanedioate in the cytosol. tetrahydrodipicolinate succinylase (EC 2.3.1.117), encoded by 6666666.58908.peg.946.
- 2-Oxoglutarate + N-Succinyl-LL-2,6-diaminoheptanedioate ⇌ L-glutamate(1-) + N-Succinyl-2-L-amino-6-oxoheptanedioate in the cytosol. succinyldiaminopimelate transaminase (EC 2.6.1.17), encoded by 6666666.58908.peg.1951.
- L-2-Amino-6-oxopimelate → H2O + H+ + 2,3,4,5-Tetrahydrodipicolinate in the cytosol. L-2-Amino-6-oxopimelate conversion to 2,3,4,5-Tetrahydrodipicolinate (spontaneous), no gene assigned.
- H2O + N-Succinyl-LL-2,6-diaminoheptanedioate → LL-2,6-Diaminoheptanedioate + Succinate in the cytosol. succinyl-diaminopimelate desuccinylase (EC 3.5.1.18), encoded by 6666666.58908.peg.1242.
- LL-2,6-Diaminoheptanedioate ⇌ meso-2,6-Diaminoheptanedioate in the cytosol. diaminopimelate epimerase (EC 5.1.1.7), encoded by 6666666.58908.peg.757.
- meso-2,6-Diaminoheptanedioate + H+ → CO2 + L-lysinium(1+) in the cytosol. diaminopimelate decarboxylase (EC 4.1.1.20), encoded by 6666666.58908.peg.1260.

Genes: 6666666.58908.peg.1260, 6666666.58908.peg.757, 6666666.58908.peg.590, 6666666.58908.peg.591, 6666666.58908.peg.1242, 6666666.58908.peg.1951, 6666666.58908.peg.946

Subsystem: Lysine metabolism